melibiose degradation in an organism or community that the file does not name
Subsystem of MAGs_co_12129 (ParkinsonLab/ChickenGIT_modeling), a genome-scale metabolic model of an organism or community that the file does not name. It holds 30 reactions and 1 gene.

1. Galactosylglycerol galactohydrolase (rxn00819_c0), EC 3.2.1.22
   H2O + Galactosylglycerol => Glycerol + Galactose  (cytosol)
   Genes: MAGs_co_12129_fna8_26881_25004

2. 3-O-alpha-D-Galactosyl-1D-myo-inositol galactohydrolase (rxn00890_c0), EC 3.2.1.22
   H2O + Galactinol => Galactose + L-Inositol  (cytosol)
   Genes: MAGs_co_12129_fna8_26881_25004

3. Epimelibiose galactohydrolase (rxn00977_c0), EC 3.2.1.22
   H2O + Epimelibiose => Galactose + D-Mannose  (cytosol)
   Genes: MAGs_co_12129_fna8_26881_25004

4. Melibiitol galactohydrolase (rxn02093_c0), EC 3.2.1.22
   H2O + Melibiitol => Galactose + Sorbitol  (cytosol)
   Genes: MAGs_co_12129_fna8_26881_25004

5. a-galactosidase (stachyose) (rxn02596_c0), EC 3.2.1.22
   H2O + Stachyose => Galactose + Melitose  (cytosol)
   Genes: MAGs_co_12129_fna8_26881_25004

6. Raffinose galactohydrolase (rxn00818_c0), EC 3.2.1.22
   H2O + Melitose => Sucrose + Galactose  (cytosol)
   Genes: MAGs_co_12129_fna8_26881_25004

7. Raffinose galactohydrolase (rxn15140_c0), EC 3.2.1.22
   H2O + Melitose => Sucrose + beta D-Galactose  (cytosol)
   Genes: MAGs_co_12129_fna8_26881_25004

8. Raffinose galactohydrolase (rxn15141_c0), EC 3.2.1.22
   H2O + Melitose => Sucrose + alpha-D-Galactose  (cytosol)
   Genes: MAGs_co_12129_fna8_26881_25004

9. alpha-galactosidase, putative / melibiase, putative / alpha-D-galactoside galactohydrolase, putative (rxn02822_c0), EC 3.2.1.22
   H2O + Digalactosylceramide <=> Galactose + Cerebroside  (cytosol)
   Genes: MAGs_co_12129_fna8_26881_25004

10. alpha-galactosidase, putative / melibiase, putative / alpha-D-galactoside galactohydrolase, putative (rxn06701_c0), EC 3.2.1.22
   H2O + DGDG <=> Galactose + MGDG  (cytosol)
   Genes: MAGs_co_12129_fna8_26881_25004

11. rxn03838 (rxn03838_c0), EC 3.2.1.22
   H2O + Manninotriose => Galactose + Melibiose  (cytosol)
   Genes: MAGs_co_12129_fna8_26881_25004

12. melibiose galactohydrolase (rxn00817_c0), EC 3.2.1.22
   H2O + Melibiose => D-Glucose + Galactose  (cytosol)
   Genes: MAGs_co_12129_fna8_26881_25004

13. alpha-D-galactosidase (rxn15138_c0), EC 3.2.1.22
   H2O + Melibiose => beta-D-Glucose + alpha-D-Galactose  (cytosol)
   Genes: MAGs_co_12129_fna8_26881_25004

14. melibiose galactohydrolase (rxn15139_c0), EC 3.2.1.22
   H2O + Melibiose => ALPHA-D-GLUCOSE + alpha-D-Galactose  (cytosol)
   Genes: MAGs_co_12129_fna8_26881_25004

15. Digalactosylceramide galactohydrolase (rxn11587_c0), EC 3.2.1.22
   H2O + Digalactosylceramide => Galactose + Cerebroside  (cytosol)
   Genes: MAGs_co_12129_fna8_26881_25004

16. Digalactosyl-diacylglycerol galactohydrolase (rxn11609_c0), EC 3.2.1.22
   H2O + DGDG => Galactose + MGDG  (cytosol)
   Genes: MAGs_co_12129_fna8_26881_25004

17. Galactosylglycerol galactohydrolase (rxn15142_c0), EC 3.2.1.22
   H2O + Galactosylglycerol => Glycerol + beta D-Galactose  (cytosol)
   Genes: MAGs_co_12129_fna8_26881_25004

18. Galactosylglycerol galactohydrolase (rxn15143_c0), EC 3.2.1.22
   H2O + Galactosylglycerol => Glycerol + alpha-D-Galactose  (cytosol)
   Genes: MAGs_co_12129_fna8_26881_25004

19. 1-alpha-D-Galactosyl-myo-inositol galactohydrolase (rxn15152_c0), EC 3.2.1.22
   H2O + Galactinol => L-Inositol + beta D-Galactose  (cytosol)
   Genes: MAGs_co_12129_fna8_26881_25004

20. 1-alpha-D-Galactosyl-myo-inositol galactohydrolase (rxn15153_c0), EC 3.2.1.22
   H2O + Galactinol => L-Inositol + alpha-D-Galactose  (cytosol)
   Genes: MAGs_co_12129_fna8_26881_25004

21. Epimelibiose galactohydrolase (rxn15179_c0), EC 3.2.1.22
   H2O + Epimelibiose => alpha-D-Galactose + ALPHA-D-MANNOSE  (cytosol)
   Genes: MAGs_co_12129_fna8_26881_25004

22. Melibiitol galactohydrolase (rxn15379_c0), EC 3.2.1.22
   H2O + Melibiitol => Sorbitol + beta D-Galactose  (cytosol)
   Genes: MAGs_co_12129_fna8_26881_25004

23. Melibiitol galactohydrolase (rxn15380_c0), EC 3.2.1.22
   H2O + Melibiitol => Sorbitol + alpha-D-Galactose  (cytosol)
   Genes: MAGs_co_12129_fna8_26881_25004

24. R03634 (rxn15417_c0), EC 3.2.1.22
   H2O + Stachyose => Melitose + beta D-Galactose  (cytosol)
   Genes: MAGs_co_12129_fna8_26881_25004

25. R03634 (rxn15418_c0), EC 3.2.1.22
   H2O + Stachyose => Melitose + alpha-D-Galactose  (cytosol)
   Genes: MAGs_co_12129_fna8_26881_25004

26. Digalactosylceramide galactohydrolase (rxn15444_c0), EC 3.2.1.22
   H2O + Digalactosylceramide => beta D-Galactose + Cerebroside  (cytosol)
   Genes: MAGs_co_12129_fna8_26881_25004

27. Digalactosylceramide galactohydrolase (rxn15445_c0), EC 3.2.1.22
   H2O + Digalactosylceramide => Cerebroside + alpha-D-Galactose  (cytosol)
   Genes: MAGs_co_12129_fna8_26881_25004

28. Digalactosyl-diacylglycerol galactohydrolase (rxn15468_c0), EC 3.2.1.22
   H2O + 2,3-Di-O-acyl-1-O-(6-O-alpha-D-galactosyl-beta-D-galactosyl)-D- glycerol => beta D-Galactose + MGDG  (cytosol)
   Genes: MAGs_co_12129_fna8_26881_25004

29. Digalactosyl-diacylglycerol galactohydrolase (rxn15469_c0), EC 3.2.1.22
   H2O + 2,3-Di-O-acyl-1-O-(6-O-alpha-D-galactosyl-beta-D-galactosyl)-D- glycerol => MGDG + alpha-D-Galactose  (cytosol)
   Genes: MAGs_co_12129_fna8_26881_25004

30. R05549 (rxn15541_c0), EC 3.2.1.22
   H2O + Manninotriose => Melibiose + alpha-D-Galactose  (cytosol)
   Genes: MAGs_co_12129_fna8_26881_25004